A KEGG organism pathway
Organism: Haemophilus influenzae 723 (Prokaryotes > Bacteria > other Gammaproteobacteria > Haemophilus)
Projected from a reference pathway through KEGG orthologs, so not all of it need apply to this organism.

[Reactions]
  Propanoyl phosphate <=> Propanoyl-CoA. Propanoyl-CoA + Orthophosphate <=> Propanoyl phosphate + CoA (R00921, EC 2.3.1.8). Catalysed by phosphate acetyltransferase: pta (NTHI723_00444).
  2-Oxobutanoate <=> Propanoyl-CoA. 2-Oxobutanoate + CoA <=> Propanoyl-CoA + Formate (R06987, EC 2.3.1.54). Catalysed by formate C-acetyltransferase: pflB (NTHI723_01525).
  Enzyme N6-(dihydrolipoyl)lysine => Enzyme N6-(lipoyl)lysine. Enzyme N6-(dihydrolipoyl)lysine + NAD+ <=> Enzyme N6-(lipoyl)lysine + NADH + H+ (R07618, EC 1.8.1.4). Catalysed by dihydrolipoyl dehydrogenase: lpdA (NTHI723_00331).
  Propanoate <=> Propanoyl phosphate. ATP + Propanoate <=> ADP + Propanoyl phosphate (R01353, EC 2.7.2.1). Catalysed by acetate kinase: ackA (NTHI723_00443).
  Acetyl-CoA => Malonyl-CoA. ATP + Acetyl-CoA + HCO3- <=> ADP + Orthophosphate + Malonyl-CoA (R00742, EC 6.4.1.2). Catalysed by acetyl-CoA carboxylase, biotin carboxylase subunit: accC (NTHI723_00641); acetyl-CoA carboxylase carboxyl transferase subunit alpha: accA (NTHI723_01281); acetyl-CoA carboxylase carboxyl transferase subunit beta: accD (NTHI723_00304); acetyl-CoA carboxylase biotin carboxyl carrier protein: accB (NTHI723_00642).
  Succinate <=> Succinyl-CoA. ATP + Succinate + CoA <=> ADP + Orthophosphate + Succinyl-CoA (R00405, EC 6.2.1.5). Catalysed by succinyl-CoA synthetase alpha subunit: sucD (NTHI723_00450); succinyl-CoA synthetase beta subunit: sucC (NTHI723_00451).
  Glycerone phosphate => Methylglyoxal. Glycerone phosphate <=> Methylglyoxal + Orthophosphate (R01016, EC 4.2.3.3). Catalysed by methylglyoxal synthase: mgsA (NTHI723_00328).

The pathway described above: Propanoate metabolism - Haemophilus influenzae 723
KEGG pathway hix00640
Class: Metabolism > Carbohydrate metabolism
